A KEGG organism pathway
Organism: Desulfofarcimen acetoxidans (Prokaryotes > Bacteria > Clostridia > Desulfofarcimen) (part 2 of 2)
The steps and any description are KEGG's general ones. This genome's genes are matched to them by orthology.

[Further reactions]
- D-Mannose 6-phosphate <=> D-Mannose 1-phosphate (R01818, EC 5.4.2.8). Catalysed by phosphomannomutase: Dtox_0895; mannose-1-phosphate guanylyltransferase / phosphomannomutase: Dtox_0788.
- D-Mannose 1-phosphate <=> GDP-mannose. GTP + D-Mannose 1-phosphate <=> Diphosphate + GDP-mannose (R00885, EC 2.7.7.13). Catalysed by mannose-1-phosphate guanylyltransferase / mannose-6-phosphate isomerase: Dtox_2845; mannose-1-phosphate guanylyltransferase / phosphomannomutase: Dtox_0788.
- Anthraniloyl-CoA <=> 2-Methylquinolin-4-ol. Anthraniloyl-CoA + 2 Malonyl-CoA <=> 2-Methylquinolin-4-ol + 3 CO2 + 3 CoA (R12049, EC 2.3.1.-). Catalysed by acyl carrier protein: Dtox_0930, Dtox_1181.
- Indoleglycerol phosphate <=> Indole. Indoleglycerol phosphate <=> Indole + D-Glyceraldehyde 3-phosphate (R02340, EC 4.2.1.20). Catalysed by tryptophan synthase alpha chain: Dtox_0911; tryptophan synthase beta chain: Dtox_1757; tryptophan synthase beta chain: Dtox_2085.
- L-Methionine <=> S-Adenosyl-L-methionine. Orthophosphate + Diphosphate + S-Adenosyl-L-methionine <=> ATP + L-Methionine + H2O (R00177, EC 2.5.1.6). Catalysed by S-adenosylmethionine synthetase: Dtox_0533, Dtox_3981.
- Acetyl-CoA + Oxaloacetate <=> Citrate. Citrate + CoA <=> Acetyl-CoA + H2O + Oxaloacetate (R00351, EC 2.3.3.5). Catalysed by 2-methylcitrate synthase: Dtox_1989.
- Citrate <=> cis-Aconitate. Citrate <=> cis-Aconitate + H2O (R01325, EC 4.2.1.3). Catalysed by aconitate hydratase A / 2-methylisocitrate dehydratase: Dtox_3767.
- cis-Aconitate <=> Isocitrate. Isocitrate <=> cis-Aconitate + H2O (R01900, EC 4.2.1.3). Catalysed by aconitate hydratase A / 2-methylisocitrate dehydratase: Dtox_3767.
- L-Arogenate <=> L-Phenylalanine. L-Arogenate <=> L-Phenylalanine + H2O + CO2 (R00691, EC 4.2.1.51). Catalysed by prephenate dehydratase: Dtox_0905.
- trans,trans-Farnesyl diphosphate <=> di-trans,poly-cis-Undecaprenyl diphosphate. trans,trans-Farnesyl diphosphate + 8 Isopentenyl diphosphate <=> di-trans,poly-cis-Undecaprenyl diphosphate + 8 Diphosphate (R06447, EC 2.5.1.31). Catalysed by undecaprenyl diphosphate synthase: Dtox_0991, Dtox_3207.
- trans,trans-Farnesyl diphosphate <=> all-trans-Heptaprenyl diphosphate. trans,trans-Farnesyl diphosphate + 4 Isopentenyl diphosphate <=> all-trans-Heptaprenyl diphosphate + 4 Diphosphate (R09247, EC 2.5.1.30). Catalysed by heptaprenyl diphosphate synthase component 2: Dtox_1248.
- trans,trans-Farnesyl diphosphate <=> all-trans-Octaprenyl diphosphate. trans,trans-Farnesyl diphosphate + 5 Isopentenyl diphosphate <=> all-trans-Octaprenyl diphosphate + 5 Diphosphate (R09248, EC 2.5.1.90). Catalysed by octaprenyl-diphosphate synthase: Dtox_1641.
- Acyl-carrier protein + Malonyl-CoA <=> Malonyl-[acyl-carrier protein]. Malonyl-CoA + Acyl-carrier protein <=> CoA + Malonyl-[acyl-carrier protein] (R01626, EC 2.3.1.39). Catalysed by [acyl-carrier-protein] S-malonyltransferase: Dtox_1179.
- Acetyl-CoA <=> Malonyl-CoA. ATP + Acetyl-CoA + HCO3- <=> ADP + Orthophosphate + Malonyl-CoA (R00742, EC 6.4.1.2). Catalysed by acetyl-CoA carboxylase, biotin carboxylase subunit: Dtox_2602; acetyl-CoA carboxylase carboxyl transferase subunit alpha: Dtox_0813; acetyl-CoA carboxylase carboxyl transferase subunit beta: Dtox_0812.
- Malonyl-CoA <=> Dodecanoyl-[acyl-carrier protein]. Malonyl-CoA + Acetyl-CoA <=> Dodecanoyl-[acyl-carrier protein] (R11671). Catalysed by 3-oxoacyl-[acyl-carrier protein] reductase: Dtox_1180; [acyl-carrier-protein] S-malonyltransferase: Dtox_1179.
- L-Aspartate <=> Oxaloacetate. L-Aspartate + 2-Oxoglutarate <=> Oxaloacetate + L-Glutamate (R00355, EC 2.6.1.1). Catalysed by aspartate aminotransferase: Dtox_2321; aspartate aminotransferase: Dtox_1313.
- Pyruvate <=> Phosphoenolpyruvate. ATP + Pyruvate <=> ADP + Phosphoenolpyruvate (R00200, EC 2.7.1.40). Catalysed by pyruvate kinase: Dtox_0815.
- Pyruvate <=> Acetyl-CoA. 2 Reduced ferredoxin + Acetyl-CoA + CO2 + 2 H+ <=> 2 Oxidized ferredoxin + Pyruvate + CoA (R01196, EC 1.2.7.1). Catalysed by pyruvate-ferredoxin/flavodoxin oxidoreductase: Dtox_0088, Dtox_0096.
- 4-Coumarate <=> 4-Hydroxystyrene. 4-Coumarate <=> 4-Hydroxystyrene + CO2 (R02952, EC 4.1.1.102). Catalysed by flavin prenyltransferase: Dtox_3063.
- Sinapyl alcohol <=> Syringyl lignin (R03919, EC 1.11.1.21). Catalysed by catalase-peroxidase: Dtox_0871.
- L-Tyrosine <=> 3-(4-Hydroxyphenyl)pyruvate. L-Tyrosine + 2-Oxoglutarate <=> 3-(4-Hydroxyphenyl)pyruvate + L-Glutamate (R00734, EC 2.6.1.1, 2.6.1.9). Catalysed by aspartate aminotransferase: Dtox_2321; histidinol-phosphate aminotransferase: Dtox_0753, Dtox_0926; aspartate aminotransferase: Dtox_1313.
- Coniferyl alcohol <=> Guaiacyl lignin (R02596, EC 1.11.1.21). Catalysed by catalase-peroxidase: Dtox_0871.
- 4-Coumaryl alcohol <=> p-Hydroxyphenyl lignin (R04007, EC 1.11.1.21). Catalysed by catalase-peroxidase: Dtox_0871.
- Dimethylallyl diphosphate <=> tRNA containing 6-isopentenyladenosine. Dimethylallyl diphosphate + tRNA adenine <=> Diphosphate + tRNA containing 6-isopentenyladenosine (R01122, EC 2.5.1.75). Catalysed by tRNA dimethylallyltransferase: Dtox_2130.
- Dimethylallyl diphosphate <=> 1-Hydroxy-2-methyl-2-butenyl 4-diphosphate. Dimethylallyl diphosphate + 2 Oxidized ferredoxin + H2O <=> 1-Hydroxy-2-methyl-2-butenyl 4-diphosphate + 2 Reduced ferredoxin + 2 H+ (R08210, EC 1.17.7.4). Catalysed by 4-hydroxy-3-methylbut-2-en-1-yl diphosphate reductase: Dtox_2102.
- Chorismate <=> 3-[(1-Carboxyvinyl)oxy]benzoate. Chorismate <=> 3-[(1-Carboxyvinyl)oxy]benzoate + H2O (R10666, EC 4.2.1.151). Catalysed by chorismate dehydratase: Dtox_1644.
- 3-[(1-Carboxyvinyl)oxy]benzoate <=> 6-Amino-6-deoxyfutalosine. S-Adenosyl-L-methionine + 3-[(1-Carboxyvinyl)oxy]benzoate + H2O <=> 6-Amino-6-deoxyfutalosine + L-Methionine + HCO3- (R10667, EC 2.5.1.120). Catalysed by aminodeoxyfutalosine synthase: Dtox_1643.
- Dehypoxanthine futalosine <=> Cyclic dehypoxanthine futalosine. Dehypoxanthine futalosine + S-Adenosyl-L-methionine <=> Cyclic dehypoxanthine futalosine + 5'-Deoxyadenosine + L-Methionine (R08588, EC 1.21.98.1). Catalysed by cyclic dehypoxanthinyl futalosine synthase: Dtox_1645.
- Cyclic dehypoxanthine futalosine <=> 1,4-Dihydroxy-6-naphthoate. Cyclic dehypoxanthine futalosine <=> 1,4-Dihydroxy-6-naphthoate + Glycerone (R08589, EC 4.1.99.29). Catalysed by 5,8-dihydroxy-2-naphthoate synthase: Dtox_4199.
- Menaquinone <=> Menaquinol. Menaquinone + H+ + NADH <=> Menaquinol + NAD+ (R02964, EC 1.6.5.2). Catalysed by NAD(P)H dehydrogenase (quinone): Dtox_0482.
- Futalosine <=> Dehypoxanthine futalosine. Futalosine + H2O <=> Dehypoxanthine futalosine + Hypoxanthine (R08587, EC 3.2.2.26). Catalysed by futalosine hydrolase: Dtox_4200.
- Phylloquinol <=> Phylloquinone. Phylloquinone + NADH + H+ <=> Phylloquinol + NAD+ (R03816, EC 1.6.5.2). Catalysed by NAD(P)H dehydrogenase (quinone): Dtox_0482.
- L-Glutamate <=> 2-Oxoglutarate. 2 L-Glutamate + NADP+ <=> L-Glutamine + 2-Oxoglutarate + NADPH + H+ (R00114, EC 1.4.1.13). Catalysed by glutamate synthase (NADPH) large chain: Dtox_3758; glutamate synthase (NADPH) small chain: Dtox_2596, Dtox_3757.
- L-Glutamate <=> L-Glutamyl 5-phosphate. ATP + L-Glutamate <=> ADP + L-Glutamyl 5-phosphate (R00239, EC 2.7.2.11). Catalysed by glutamate 5-kinase: Dtox_3311.
- L-Glutamate <=> N-Acetyl-L-glutamate. Acetyl-CoA + L-Glutamate <=> CoA + N-Acetyl-L-glutamate (R00259, EC 2.3.1.1). Catalysed by amino-acid N-acetyltransferase: Dtox_2370; glutamate N-acetyltransferase / amino-acid N-acetyltransferase: Dtox_0567.
- N-Acetyl-L-glutamate <=> N-Acetyl-L-glutamate 5-phosphate. ATP + N-Acetyl-L-glutamate <=> ADP + N-Acetyl-L-glutamate 5-phosphate (R02649, EC 2.7.2.8). Catalysed by acetylglutamate kinase: Dtox_0568.
- Uroporphyrinogen I <=> Coproporphyrinogen I. Uroporphyrinogen I <=> Coproporphyrinogen I + 4 CO2 (R04972, EC 4.1.1.37). Catalysed by uroporphyrinogen decarboxylase: Dtox_0023, Dtox_2801.
- 3-Phospho-D-glycerate <=> 3-Phospho-D-glyceroyl phosphate. ATP + 3-Phospho-D-glycerate <=> ADP + 3-Phospho-D-glyceroyl phosphate (R01512, EC 2.7.2.3). Catalysed by phosphoglycerate kinase: Dtox_3936.
- 3-Phospho-D-glycerate <=> 3-Phosphonooxypyruvate. 3-Phospho-D-glycerate + NAD+ <=> 3-Phosphonooxypyruvate + NADH + H+ (R01513, EC 1.1.1.95). Catalysed by D-3-phosphoglycerate dehydrogenase / 2-oxoglutarate reductase: Dtox_4340.
- L-Serine <=> O-Phospho-L-serine. O-Phospho-L-serine + H2O <=> L-Serine + Orthophosphate (R00582, EC 3.1.3.3). Catalysed by phosphoserine phosphatase: Dtox_0827; phosphoserine phosphatase: Dtox_3088.
- L-Homocysteine <=> L-Methionine. 5-Methyltetrahydrofolate + L-Homocysteine <=> Tetrahydrofolate + L-Methionine (R00946, EC 2.1.1.13). Catalysed by 5-methyltetrahydrofolate--homocysteine methyltransferase: Dtox_2941.
- 2-(2'-Methylthio)ethylmalic acid <=> 3-(2'-Methylthio)ethylmalic acid (R08620, EC 4.2.1.170). Catalysed by 3-isopropylmalate/(R)-2-methylmalate dehydratase large subunit: Dtox_0596.
- 2-Oxo-5-methylthiopentanoic acid <=> Homomethionine. 2-Oxo-5-methylthiopentanoic acid + L-Amino acid <=> Homomethionine + 2-Oxo acid (R08622, EC 2.6.1.-). Catalysed by branched-chain amino acid aminotransferase: Dtox_0588, Dtox_4189.
- 2-Phospho-D-glycerate <=> Phosphoenolpyruvate. 2-Phospho-D-glycerate <=> Phosphoenolpyruvate + H2O (R00658, EC 4.2.1.11). Catalysed by enolase 1/2/3: Dtox_2195, Dtox_3933.
- 2-Phospho-D-glycerate <=> 3-Phospho-D-glycerate (R01518, EC 5.4.2.12). Catalysed by 2,3-bisphosphoglycerate-independent phosphoglycerate mutase: Dtox_3934; 2,3-bisphosphoglycerate-independent phosphoglycerate mutase: Dtox_1375.
- Ammonia <=> L-Glutamine. L-Glutamine + H2O <=> L-Glutamate + Ammonia (R00256, EC 3.5.1.2, 6.3.5.5). Catalysed by carbamoyl-phosphate synthase large subunit: Dtox_1133, Dtox_2352; carbamoyl-phosphate synthase small subunit: Dtox_2353; phosphoribosylformylglycinamidine synthase subunit PurQ / glutaminase: Dtox_2371.
- L-Proline <=> (S)-1-Pyrroline-5-carboxylate. L-Proline + NAD+ <=> (S)-1-Pyrroline-5-carboxylate + NADH + H+ (R01248, EC 1.5.1.2). Catalysed by pyrroline-5-carboxylate reductase: Dtox_1084.
- L-Proline <=> (S)-1-Pyrroline-5-carboxylate. L-Proline + NADP+ <=> (S)-1-Pyrroline-5-carboxylate + NADPH + H+ (R01251, EC 1.5.1.2). Catalysed by pyrroline-5-carboxylate reductase: Dtox_1084.
- CDP-diacylglycerol <=> Phosphatidylserine. CDP-diacylglycerol + L-Serine <=> CMP + Phosphatidylserine (R01800, EC 2.7.8.8). Catalysed by CDP-diacylglycerol---serine O-phosphatidyltransferase: Dtox_2947.
- Phosphatidylserine <=> Phosphatidylethanolamine. Phosphatidylserine <=> Phosphatidylethanolamine + CO2 (R02055, EC 4.1.1.65). Catalysed by phosphatidylserine decarboxylase: Dtox_2946.
- Phosphatidate <=> CDP-diacylglycerol. CTP + Phosphatidate <=> Diphosphate + CDP-diacylglycerol (R01799, EC 2.7.7.41). Catalysed by phosphatidate cytidylyltransferase: Dtox_3206.
- Phosphatidate <=> 1-Acyl-sn-glycerol 3-phosphate. Phosphatidate + CoA <=> 1-Acyl-sn-glycerol 3-phosphate + Acyl-CoA (R02241, EC 2.3.1.51). Catalysed by 1-acyl-sn-glycerol-3-phosphate acyltransferase: Dtox_2101.
- ADP <=> ATP. ATP + NDP <=> ADP + Nucleoside triphosphate (R00331, EC 2.7.4.6). Catalysed by nucleoside-diphosphate kinase: Dtox_0230.
- L-Glutamate 5-semialdehyde <=> L-Glutamyl 5-phosphate. L-Glutamate 5-semialdehyde + Orthophosphate + NADP+ <=> L-Glutamyl 5-phosphate + NADPH + H+ (R03313, EC 1.2.1.41). Catalysed by glutamate-5-semialdehyde dehydrogenase: Dtox_2013.
- N-Acetyl-L-glutamate 5-semialdehyde <=> N-Acetyl-L-glutamate 5-phosphate. N-Acetyl-L-glutamate 5-semialdehyde + Orthophosphate + NADP+ <=> N-Acetyl-L-glutamate 5-phosphate + NADPH + H+ (R03443, EC 1.2.1.38). Catalysed by N-acetyl-gamma-glutamyl-phosphate reductase: Dtox_0566.
- S-Adenosylmethioninamine + Putrescine <=> Spermidine. S-Adenosylmethioninamine + Putrescine <=> 5'-Methylthioadenosine + Spermidine (R01920, EC 2.5.1.16). Catalysed by spermidine synthase: Dtox_3567.
- sn-Glycerol 3-phosphate <=> Glycerone phosphate. sn-Glycerol 3-phosphate + NAD+ <=> Glycerone phosphate + NADH + H+ (R00842, EC 1.1.1.94). Catalysed by glycerol-3-phosphate dehydrogenase (NAD(P)+): Dtox_2110.
- sn-Glycerol 3-phosphate <=> Glycerone phosphate. sn-Glycerol 3-phosphate + NADP+ <=> Glycerone phosphate + NADPH + H+ (R00844, EC 1.1.1.94). Catalysed by glycerol-3-phosphate dehydrogenase (NAD(P)+): Dtox_2110.
- sn-Glycerol 3-phosphate <=> 1-Acyl-sn-glycerol 3-phosphate. Acyl phosphate + sn-Glycerol 3-phosphate <=> 1-Acyl-sn-glycerol 3-phosphate + Orthophosphate (R12241, EC 2.3.1.275). Catalysed by acyl phosphate:glycerol-3-phosphate acyltransferase: Dtox_2109.
- D-Ribulose 5-phosphate <=> D-Xylulose 5-phosphate (R01529, EC 5.1.3.1). Catalysed by ribulose-phosphate 3-epimerase: Dtox_2302.
- 2-Polyprenyl-6-methoxy-1,4-benzoquinone <=> 2-Polyprenyl-3-methyl-6-methoxy-1,4-benzoquinone. 2-Polyprenyl-6-methoxy-1,4-benzoquinone + S-Adenosyl-L-methionine <=> 2-Polyprenyl-3-methyl-6-methoxy-1,4-benzoquinone + S-Adenosyl-L-homocysteine (R08774). Catalysed by demethylmenaquinone methyltransferase / 2-methoxy-6-polyprenyl-1,4-benzoquinol methylase: Dtox_1999.
- D-Fructose 6-phosphate <=> D-Fructose 1,6-bisphosphate. ATP + D-Fructose 6-phosphate <=> ADP + D-Fructose 1,6-bisphosphate (R00756, EC 2.7.1.11). Catalysed by 6-phosphofructokinase 1: Dtox_0814; ATP-dependent phosphofructokinase / diphosphate-dependent phosphofructokinase: Dtox_2143.
- D-Fructose 1,6-bisphosphate <=> Glycerone phosphate + D-Glyceraldehyde 3-phosphate (R01068, EC 4.1.2.13). Catalysed by fructose-bisphosphate aldolase, class II: Dtox_0057.
- D-Glyceraldehyde 3-phosphate <=> Glycerone phosphate (R01015, EC 5.3.1.1). Catalysed by triosephosphate isomerase (TIM): Dtox_3935.
- D-Glyceraldehyde 3-phosphate <=> 3-Phospho-D-glyceroyl phosphate. D-Glyceraldehyde 3-phosphate + Orthophosphate + NAD+ <=> 3-Phospho-D-glyceroyl phosphate + NADH + H+ (R01061, EC 1.2.1.12). Catalysed by glyceraldehyde 3-phosphate dehydrogenase (phosphorylating): Dtox_1286, Dtox_3937.
- D-Glyceraldehyde 3-phosphate + D-Fructose 6-phosphate <=> D-Erythrose 4-phosphate + D-Xylulose 5-phosphate. D-Fructose 6-phosphate + D-Glyceraldehyde 3-phosphate <=> D-Erythrose 4-phosphate + D-Xylulose 5-phosphate (R01067, EC 2.2.1.1). Catalysed by transketolase: Dtox_3967, Dtox_3968.
- D-Glyceraldehyde 3-phosphate + Sedoheptulose 7-phosphate <=> D-Xylulose 5-phosphate + D-Ribose 5-phosphate. Sedoheptulose 7-phosphate + D-Glyceraldehyde 3-phosphate <=> D-Ribose 5-phosphate + D-Xylulose 5-phosphate (R01641, EC 2.2.1.1). Catalysed by transketolase: Dtox_3967, Dtox_3968.
- D-Ribose 5-phosphate <=> 5-Phospho-alpha-D-ribose 1-diphosphate. ATP + D-Ribose 5-phosphate <=> AMP + 5-Phospho-alpha-D-ribose 1-diphosphate (R01049, EC 2.7.6.1). Catalysed by ribose-phosphate pyrophosphokinase: Dtox_0206.
- D-Ribose 5-phosphate <=> D-Ribulose 5-phosphate (R01056, EC 5.3.1.6). Catalysed by ribose 5-phosphate isomerase B: Dtox_4178.
- D-Glyceraldehyde 3-phosphate + Sedoheptulose 7-phosphate <=> D-Erythrose 4-phosphate + D-Fructose 6-phosphate. Sedoheptulose 7-phosphate + D-Glyceraldehyde 3-phosphate <=> D-Erythrose 4-phosphate + D-Fructose 6-phosphate (R08575, EC 2.2.1.2). Catalysed by transaldolase: Dtox_0058.
- D-Fructose 6-phosphate <=> D-Fructose 1,6-bisphosphate. D-Fructose 1,6-bisphosphate + H2O <=> D-Fructose 6-phosphate + Orthophosphate (R00762, EC 3.1.3.11). Catalysed by fructose-1,6-bisphosphatase II: Dtox_1793.
- D-Fructose 6-phosphate <=> D-Fructose 1,6-bisphosphate. Diphosphate + D-Fructose 6-phosphate <=> Orthophosphate + D-Fructose 1,6-bisphosphate (R00764, EC 2.7.1.90). Catalysed by ATP-dependent phosphofructokinase / diphosphate-dependent phosphofructokinase: Dtox_2143.
- Indole <=> L-Tryptophan. L-Serine + Indole <=> L-Tryptophan + H2O (R00674, EC 4.2.1.20). Catalysed by tryptophan synthase alpha chain: Dtox_0911; tryptophan synthase beta chain: Dtox_1757; tryptophan synthase beta chain: Dtox_2085.
- S-Adenosyl-L-methionine <=> S-Adenosylmethioninamine. S-Adenosyl-L-methionine + H+ <=> S-Adenosylmethioninamine + CO2 (R00178, EC 4.1.1.50). Catalysed by S-adenosylmethionine decarboxylase: Dtox_1640.
- L-Arginine <=> Agmatine. L-Arginine <=> Agmatine + CO2 (R00566, EC 4.1.1.19). Catalysed by arginine decarboxylase: Dtox_0099, Dtox_3976; arginine decarboxylase: Dtox_3568.
- Agmatine <=> Putrescine. Agmatine + H2O <=> Putrescine + Urea (R01157, EC 3.5.3.11). Catalysed by agmatinase: Dtox_3566.
- Agmatine <=> N-Carbamoylputrescine. Agmatine + H2O <=> N-Carbamoylputrescine + Ammonia (R01416, EC 3.5.3.12). Catalysed by agmatine deiminase: Dtox_2812.
- Propanoyl-CoA <=> (S)-Methylmalonyl-CoA. ATP + Propanoyl-CoA + HCO3- <=> ADP + Orthophosphate + (S)-Methylmalonyl-CoA (R01859, EC 6.4.1.3). Catalysed by propionyl-CoA carboxylase beta subunit: Dtox_1342.
- Prephenate <=> 3-(4-Hydroxyphenyl)pyruvate. Prephenate + NAD+ <=> 3-(4-Hydroxyphenyl)pyruvate + CO2 + NADH + H+ (R01728, EC 1.3.1.12). Catalysed by prephenate dehydrogenase: Dtox_1009.
- Isocitrate <=> Oxalosuccinate. Isocitrate + NADP+ <=> Oxalosuccinate + NADPH + H+ (R01899, EC 1.1.1.42). Catalysed by isocitrate dehydrogenase: Dtox_2878.
- Oxalosuccinate <=> 2-Oxoglutarate. Oxalosuccinate <=> 2-Oxoglutarate + CO2 (R00268, EC 1.1.1.42). Catalysed by isocitrate dehydrogenase: Dtox_2878.
- (S)-Malate <=> Fumarate. (S)-Malate <=> Fumarate + H2O (R01082, EC 4.2.1.2). Catalysed by fumarate hydratase subunit alpha: Dtox_2135; fumarate hydratase subunit beta: Dtox_2136.
- alpha-D-Glucose 6-phosphate <=> beta-D-Glucose 6-phosphate (R02739, EC 5.3.1.9). Catalysed by glucose-6-phosphate isomerase: Dtox_3950; glucose/mannose-6-phosphate isomerase: Dtox_3943.
- 6-Phospho-D-gluconate <=> D-Ribulose 5-phosphate. 6-Phospho-D-gluconate + NADP+ <=> D-Ribulose 5-phosphate + CO2 + NADPH + H+ (R01528, EC 1.1.1.44). Catalysed by 6-phosphogluconate dehydrogenase: Dtox_1550.
- 6-Phospho-D-gluconate <=> D-Ribulose 5-phosphate. 6-Phospho-D-gluconate + NAD+ <=> D-Ribulose 5-phosphate + CO2 + NADH + H+ (R10221, EC 1.1.1.343). Catalysed by 6-phosphogluconate dehydrogenase: Dtox_1550.
- alpha-D-Glucose 6-phosphate <=> beta-D-Fructose 6-phosphate (R02740, EC 5.3.1.9). Catalysed by glucose-6-phosphate isomerase: Dtox_3950; glucose/mannose-6-phosphate isomerase: Dtox_3943.
- alpha-D-Glucose 6-phosphate <=> D-Fructose 6-phosphate (R13199, EC 5.3.1.9). Catalysed by glucose-6-phosphate isomerase: Dtox_3950; glucose/mannose-6-phosphate isomerase: Dtox_3943.
- D-Glucose 6-phosphate <=> D-Glucose. ATP + D-Glucose <=> ADP + D-Glucose 6-phosphate (R00299, EC 2.7.1.1). Catalysed by hexokinase: Dtox_3946.
- D-Glucose 6-phosphate <=> D-Fructose 6-phosphate (R00771, EC 5.3.1.9). Catalysed by glucose-6-phosphate isomerase: Dtox_3950; glucose/mannose-6-phosphate isomerase: Dtox_3943.
- Starch <=> D-Glucose 1-phosphate. Starch + Orthophosphate <=> Amylose + D-Glucose 1-phosphate (R02111, EC 2.4.1.1). Catalysed by glycogen phosphorylase: Dtox_1771, Dtox_2362.
- Aminofructose 6-phosphate <=> Iminoerythrose 4-phosphate. Aminofructose 6-phosphate + D-Ribose 5-phosphate <=> Iminoerythrose 4-phosphate + Sedoheptulose 7-phosphate (R06590, EC 2.2.1.1). Catalysed by transketolase: Dtox_3967, Dtox_3968.
- AMP <=> ADP. ATP + AMP <=> 2 ADP (R00127, EC 2.7.4.3). Catalysed by adenylate kinase: Dtox_1338.
- IMP <=> 1-(5'-Phosphoribosyl)-5-formamido-4-imidazolecarboxamide. IMP + H2O <=> 1-(5'-Phosphoribosyl)-5-formamido-4-imidazolecarboxamide (R01127, EC 3.5.4.10). Catalysed by phosphoribosylaminoimidazolecarboxamide formyltransferase / IMP cyclohydrolase: Dtox_0734.
- IMP <=> Xanthosine 5'-phosphate. IMP + NAD+ + H2O <=> Xanthosine 5'-phosphate + NADH + H+ (R01130, EC 1.1.1.205). Catalysed by IMP dehydrogenase: Dtox_3087.
- Xanthosine 5'-phosphate <=> Xanthine. Xanthosine 5'-phosphate + Diphosphate <=> Xanthine + 5-Phospho-alpha-D-ribose 1-diphosphate (R02142, EC 2.4.2.8). Catalysed by hypoxanthine phosphoribosyltransferase: Dtox_0723.
- Xanthosine 5'-phosphate <=> Xanthosine. Xanthosine 5'-phosphate + H2O <=> Xanthosine + Orthophosphate (R02719, EC 3.1.3.5). Catalysed by 5'/3'-nucleotidase: Dtox_1365.
- Sulfate <=> Adenylyl sulfate. ATP + Sulfate <=> Diphosphate + Adenylyl sulfate (R00529, EC 2.7.7.4). Catalysed by sulfate adenylyltransferase: Dtox_3579.
- L-Asparagine <=> L-Aspartate. ATP + L-Aspartate + L-Glutamine + H2O <=> AMP + Diphosphate + L-Asparagine + L-Glutamate (R00578, EC 6.3.5.4). Catalysed by asparagine synthase (glutamine-hydrolysing): Dtox_1034, Dtox_1627, Dtox_2340, Dtox_3272.
- Ethanol <=> Acetaldehyde. Ethanol + NAD+ <=> Acetaldehyde + NADH + H+ (R00754, EC 1.1.1.1). Catalysed by acetaldehyde dehydrogenase / alcohol dehydrogenase: Dtox_1709; alcohol dehydrogenase: Dtox_2962.
- 5-Phosphoribosylamine <=> 5-Phospho-alpha-D-ribose 1-diphosphate. 5-Phosphoribosylamine + Diphosphate + L-Glutamate <=> L-Glutamine + 5-Phospho-alpha-D-ribose 1-diphosphate + H2O (R01072, EC 2.4.2.14). Catalysed by amidophosphoribosyltransferase: Dtox_0731.
- L-Leucine <=> 4-Methyl-2-oxopentanoate. L-Leucine + 2-Oxoglutarate <=> 4-Methyl-2-oxopentanoate + L-Glutamate (R01090, EC 2.6.1.42). Catalysed by branched-chain amino acid aminotransferase: Dtox_0588, Dtox_4189.
- Butanoyl-CoA <=> Crotonoyl-CoA. Butanoyl-CoA + FAD <=> FADH2 + Crotonoyl-CoA (R01175, EC 1.3.8.1). Catalysed by butyryl-CoA dehydrogenase: Dtox_1697.
- beta-D-Glucose <=> beta-D-Glucose 6-phosphate. ATP + beta-D-Glucose <=> ADP + beta-D-Glucose 6-phosphate (R01600, EC 2.7.1.1). Catalysed by hexokinase: Dtox_3946.
- Apo-[acyl-carrier protein] <=> Acyl-carrier protein. CoA + Apo-[acyl-carrier protein] <=> Adenosine 3',5'-bisphosphate + Acyl-carrier protein (R01625, EC 2.7.8.7). Catalysed by holo-[acyl-carrier protein] synthase: Dtox_3772.
- alpha-D-Glucose <=> alpha-D-Glucose 6-phosphate. ATP + alpha-D-Glucose <=> ADP + alpha-D-Glucose 6-phosphate (R01786, EC 2.7.1.1). Catalysed by hexokinase: Dtox_3946.
- N-Acetylornithine <=> N-Acetyl-L-glutamate 5-semialdehyde. N-Acetylornithine + 2-Oxoglutarate <=> N-Acetyl-L-glutamate 5-semialdehyde + L-Glutamate (R02283, EC 2.6.1.11). Catalysed by acetylornithine/N-succinyldiaminopimelate aminotransferase: Dtox_0569.
- (S)-3-Hydroxybutanoyl-CoA <=> Crotonoyl-CoA. (S)-3-Hydroxybutanoyl-CoA <=> Crotonoyl-CoA + H2O (R03026, EC 4.2.1.150). Catalysed by short-chain-enoyl-CoA hydratase: Dtox_1703.
- (S)-2-Methylbutanoyl-CoA <=> 2-Methylbut-2-enoyl-CoA. (S)-2-Methylbutanoyl-CoA + Acceptor <=> 2-Methylbut-2-enoyl-CoA + Reduced acceptor (R03172, EC 1.3.8.1). Catalysed by butyryl-CoA dehydrogenase: Dtox_1697.
- 5-Phosphoribosylamine <=> 5'-Phosphoribosylglycinamide. ATP + 5-Phosphoribosylamine + Glycine <=> ADP + Orthophosphate + 5'-Phosphoribosylglycinamide (R04144, EC 6.3.4.13). Catalysed by phosphoribosylamine---glycine ligase: Dtox_0735.
- 5'-Phosphoribosylglycinamide <=> 5'-Phosphoribosyl-N-formylglycinamide. 10-Formyltetrahydrofolate + 5'-Phosphoribosylglycinamide <=> Tetrahydrofolate + 5'-Phosphoribosyl-N-formylglycinamide (R04325, EC 2.1.2.2). Catalysed by phosphoribosylglycinamide formyltransferase 1: Dtox_0733.
- 5'-Phosphoribosyl-N-formylglycinamide <=> 2-(Formamido)-N1-(5'-phosphoribosyl)acetamidine. ATP + 5'-Phosphoribosyl-N-formylglycinamide + L-Glutamine + H2O <=> ADP + Orthophosphate + 2-(Formamido)-N1-(5'-phosphoribosyl)acetamidine + L-Glutamate (R04463, EC 6.3.5.3). Catalysed by phosphoribosylformylglycinamidine synthase subunit PurQ / glutaminase: Dtox_2371; phosphoribosylformylglycinamidine synthase subunit PurSL: Dtox_2372.
- 2-(Formamido)-N1-(5'-phosphoribosyl)acetamidine <=> Aminoimidazole ribotide. ATP + 2-(Formamido)-N1-(5'-phosphoribosyl)acetamidine <=> ADP + Orthophosphate + Aminoimidazole ribotide (R04208, EC 6.3.3.1). Catalysed by phosphoribosylformylglycinamidine cyclo-ligase: Dtox_0732.
- 5-Carboxyamino-1-(5-phospho-D-ribosyl)imidazole <=> 1-(5-Phospho-D-ribosyl)-5-amino-4-imidazolecarboxylate (R07405, EC 5.4.99.18). Catalysed by 5-(carboxyamino)imidazole ribonucleotide mutase: Dtox_0728.
- 1-(5-Phospho-D-ribosyl)-5-amino-4-imidazolecarboxylate <=> 1-(5'-Phosphoribosyl)-5-amino-4-(N-succinocarboxamide)-imidazole. ATP + 1-(5-Phospho-D-ribosyl)-5-amino-4-imidazolecarboxylate + L-Aspartate <=> ADP + Orthophosphate + 1-(5'-Phosphoribosyl)-5-amino-4-(N-succinocarboxamide)-imidazole (R04591, EC 6.3.2.6). Catalysed by phosphoribosylaminoimidazole-succinocarboxamide synthase: Dtox_0730.
- 1-(5'-Phosphoribosyl)-5-amino-4-(N-succinocarboxamide)-imidazole <=> 1-(5'-Phosphoribosyl)-5-amino-4-imidazolecarboxamide. 1-(5'-Phosphoribosyl)-5-amino-4-(N-succinocarboxamide)-imidazole <=> Fumarate + 1-(5'-Phosphoribosyl)-5-amino-4-imidazolecarboxamide (R04559, EC 4.3.2.2). Catalysed by adenylosuccinate lyase: Dtox_0729, Dtox_3858.
- 1-(5'-Phosphoribosyl)-5-amino-4-imidazolecarboxamide <=> 1-(5'-Phosphoribosyl)-5-formamido-4-imidazolecarboxamide. 10-Formyltetrahydrofolate + 1-(5'-Phosphoribosyl)-5-amino-4-imidazolecarboxamide <=> Tetrahydrofolate + 1-(5'-Phosphoribosyl)-5-formamido-4-imidazolecarboxamide (R04560, EC 2.1.2.3). Catalysed by phosphoribosylaminoimidazolecarboxamide formyltransferase / IMP cyclohydrolase: Dtox_0734.
- 2-Octaprenyl-6-methoxy-1,4-benzoquinone <=> 2-Octaprenyl-3-methyl-6-methoxy-1,4-benzoquinone. 2-Octaprenyl-6-methoxy-1,4-benzoquinone + S-Adenosyl-L-methionine <=> 2-Octaprenyl-3-methyl-6-methoxy-1,4-benzoquinone + S-Adenosyl-L-homocysteine (R04990). Catalysed by demethylmenaquinone methyltransferase / 2-methoxy-6-polyprenyl-1,4-benzoquinol methylase: Dtox_1999.
- UDP-glucose <=> D-Glucose 1-phosphate. UTP + D-Glucose 1-phosphate <=> Diphosphate + UDP-glucose (R00289, EC 2.7.7.9). Catalysed by UTP--glucose-1-phosphate uridylyltransferase: Dtox_4112.
- D-Fructose <=> D-Fructose 6-phosphate. ATP + D-Fructose <=> ADP + D-Fructose 6-phosphate (R00760, EC 2.7.1.1). Catalysed by hexokinase: Dtox_3946.

[Other genes on the map]
- Dtox_3044: pyruvate, phosphate dikinase [K01006; EC 2.7.9.1]
- Dtox_1176: fatty acid/phospholipid synthesis protein PlsX [K03621; EC 2.3.1.274]
- Dtox_2635: peptidase C45 acyl-coenzyme A:6-aminopenicillanic acid acyl-transferase [K19200]

The pathway described above: Biosynthesis of secondary metabolites - Desulfofarcimen acetoxidans
KEGG pathway dae01110

[Modules complete in this genome]
- Lysine biosynthesis, DAP aminotransferase pathway, aspartate => lysine (M00527)
- Valine/isoleucine biosynthesis, pyruvate => valine / 2-oxobutanoate => isoleucine (M00019)
- Cysteine biosynthesis, serine => cysteine (M00021)
- Shikimate pathway, phosphoenolpyruvate + erythrose-4P => chorismate (M00022)
- Tryptophan biosynthesis, chorismate => tryptophan (M00023)
- Histidine biosynthesis, PRPP => histidine (M00026)
- Pantothenate biosynthesis, valine/L-aspartate => pantothenate (M00119)
- Threonine biosynthesis, aspartate => homoserine => threonine (M00018)
- Heme biosynthesis, archaea, siroheme => heme (M00847)
- dTDP-L-Rha biosynthesis, Glc-1P => dTDP-L-Rha (M00793)

[Related pathways]
- Glycolysis / Gluconeogenesis; Citrate cycle (TCA cycle); Pentose phosphate pathway; Ascorbate and aldarate metabolism; Mycolic acid biosynthesis; Ubiquinone and other terpenoid-quinone biosynthesis; Arginine biosynthesis; Purine metabolism; Alanine, aspartate and glutamate metabolism; Glycine, serine and threonine metabolism; Monobactam biosynthesis; Cysteine and methionine metabolism; Valine, leucine and isoleucine degradation; Valine, leucine and isoleucine biosynthesis; Lysine biosynthesis; Carbapenem biosynthesis; Histidine metabolism; Tryptophan metabolism; Phenylalanine, tyrosine and tryptophan biosynthesis; Novobiocin biosynthesis; Starch and sucrose metabolism; Streptomycin biosynthesis; Polyketide sugar unit biosynthesis; Acarbose and validamycin biosynthesis; Glycerolipid metabolism; Glycerophospholipid metabolism; Glyoxylate and dicarboxylate metabolism; Butanoate metabolism; Riboflavin metabolism; Pantothenate and CoA biosynthesis; Porphyrin metabolism; Terpenoid backbone biosynthesis; Biosynthesis of various plant secondary metabolites; Biosynthesis of siderophore group nonribosomal peptides
